Tryptophan metabolism in Tissierella praeacuta
Subsystem of 43131.3 (emmamglass/ProbioticsAndWomensHealth), a genome-scale metabolic model of Tissierella praeacuta. It holds 7 reactions and 10 genes.
The model file names no subsystems; reactions are grouped by the subsystem or pathway that their identifiers have in BiGG, VMH, KEGG or MetaCyc, so a group may be only a fragment of its pathway.
The model names genes by KEGG entries, such as pyc:TQ32_05600. These are probably homologs, not this organism's own genes.

- Indole-3-acetamide + H2O -> Indoleacetate + NH3 in the cytosol. Indole Acetamide Hydrolase (EC 3.5.1.4), encoded by pyc:TQ32_05600 or cad:Curi_c17470 or lagg:B0E33_10030 or vei:Veis_0353.
- Indoleacetaldehyde + H2O + NAD <-> NADH + 2 H+ + Indoleacetate in the cytosol. Indole-3-acetaldehyde:NAD+ oxidoreductase (EC 1.2.1.3), encoded by cby:CLM_1257 or dov:DSCO28_43750.
- 5-Hydroxyindoleacetaldehyde + H2O + NAD <-> 5-Hydroxyindoleacetate + NADH + 2 H+ in the cytosol. 5-Hydroxyindoleacetaldehyde:NAD+ oxidoreductase (EC 1.2.1.3), encoded by cby:CLM_1257 or dov:DSCO28_43750.
- N-Formylkynurenine + H2O <-> L-Kynurenine + Formate + H+ in the cytosol. Arylformamidase (EC 3.5.1.9), encoded by ppac:PAP_08125 or noj:EJ995_04155.
- 5-Hydroxy-N-formylkynurenine + H2O <-> 5-Hydroxykynurenine + Formate + H+ in the cytosol. Aryl-formylamine amidohydrolase (EC 3.5.1.9), encoded by ppac:PAP_08125 or noj:EJ995_04155.
- Formylanthranilate + H2O <-> Anthranilate + Formate + H+ in the cytosol. N-Formylanthranilate amidohydrolase (EC 3.5.1.9), encoded by ppac:PAP_08125 or noj:EJ995_04155.
- o-Aminomuconate + H2O -> 4-Oxalocrotonate + NH3 in the cytosol. 2-Aminomuconate Aminohydrolase (EC 3.5.99.5), encoded by sufl:FIL70_14010 or dok:MED134_12921.